One subsystem of KBase model GCF_900078695.1, a genome-scale metabolic model of Bordetella trematum: 6 reactions and 18 genes.
The model file names no subsystems; reactions are grouped by the subsystem or pathway that their identifiers have in BiGG, VMH, KEGG or MetaCyc, so a group may be only a fragment of its pathway.

1. 2-phenylacetamide amidohydrolase, EC 3.5.1.4
   H2O + H+ + 2-Phenylacetamide <=> NH3 + PACT  (cytosol)
   Genes: A6744_RS16340
   KEGG R02540

2. Phenylacetate:CoA ligase, EC 6.2.1.30
   ATP + CoA + PACT => PPi + AMP + 2 H+ + Phenylacetyl-CoA  (cytosol)
   Genes: A6744_RS18725
   KEGG R02539

3. (S)-3-hydroxyacyl-CoA:NAD+ oxidoreductase, EC 1.1.1.157, 1.1.1.35
   NAD + 4 H+ + (3S)-3-Hydroxyadipyl-CoA <=> NADH + 3-Oxoadipyl-CoA  (cytosol)
   Genes: A6744_RS08380 and A6744_RS00200 and A6744_RS08650 and A6744_RS06455 and A6744_RS17920 and A6744_RS16055 and A6744_RS20650 and A6744_RS04455 and A6744_RS00195
   KEGG R06941

4. 2-oxopent-4-enoate hydratase, EC 4.2.1.80
   H2O + Oxopent-4-enoate => 4-Hydroxy-2-oxovalerate  (cytosol)
   Genes: A6744_RS15875
   KEGG R02601

5. L-Phenylalanine:2-oxoglutarate aminotransferase, EC 2.6.1.1, 2.6.1.5, 2.6.1.57
   2-Oxoglutarate + L-Phenylalanine <=> L-Glutamate + Phenylpyruvate  (cytosol)
   Genes: (A6744_RS05285 and A6744_RS19765 and A6744_RS14425 and A6744_RS18915) or A6744_RS13740
   KEGG R00694

6. Phenylpyruvate:oxygen oxidoreductase (hydroxylating,decarboxylating), EC 1.13.11.27
   O2 + Phenylpyruvate => CO2 + 2-Hydroxyphenylacetate  (cytosol)
   Genes: A6744_RS02775
   KEGG R01372

Subsystem: Phenylalanine metabolism